De Novo Triacylglycerol Biosynthesis TG(19:0/22:0/a-15:0) (SMP0105248, PW106289)

Organism: Rattus norvegicus
Category: Metabolic

Summary:
A triglyceride (TG, triacylglycerol, TAG, or triacylglyceride) is an ester derived from glycerol and three fatty acids. Triglycerides are the main constituents of body fat in humans and other animals, as well as vegetable fat. They are also present in the blood to enable the bidirectional transference of adipose fat and blood glucose from the liver, and are a major component of human skin oils (Wikipedia). De novo biosynthesis of triglycerides is also known as the phosphatidic acid pathway, and it is mainly associated with the liver and adipose tissue. All membrane-localized enzymes are coloured dark green in the image. First, dihydroxyacetone phosphate (or glycerone phosphate) from glycolysis is used by the cytosolic enzyme glycerol-3-phosphate dehydrogenase [NAD(+)] to synthesize sn-glycerol 3-phosphate. Second, the mitochondrial outer membrane enzyme glycerol-3-phosphate acyltransferase esterifies an acyl-group to the sn-1 position of sn-glycerol 3-phosphate to form 1-acyl-sn-glycerol 3-phosphate (lysophosphatidic acid or LPA). The next three steps are localized to the endoplasmic reticulum membrane. The enzyme 1-acyl-sn-glycerol-3-phosphate acyltransferase converts LPA into phosphatidic acid (1,2-diacyl-sn-glycerol 3-phosphate) by esterifying an acyl-group to the sn-2 position of the glycerol backbone. Next, magnesium-dependent phosphatidate phosphatase catalyzes the conversion of phosphatidic acid into diacylglycerol. Last, the enzyme diacylglycerol O-acyltransferase synthesizes triacylglycerol from diacylglycerol and a fatty acyl-CoA.

Reactions and transport:
1. NADH + Dihydroxyacetone phosphate + Hydrogen Ion => NAD + Glycerol 3-phosphate; enzyme: Glycerol-3-phosphate dehydrogenase [NAD(+)], cytoplasmic (Gpd1l)
2. Nonadecanoyl-CoA + Glycerol 3-phosphate => Coenzyme A + LPA(19:0/0:0); enzyme: Glycerol-3-phosphate acyltransferase 2, mitochondrial (Gpat2)
3. Transport: LPA(19:0/0:0) [Mitochondrial Outer Membrane] => LPA(19:0/0:0) [Endoplasmic Reticulum Membrane]
4. Docosanoyl-CoA + LPA(19:0/0:0) => Coenzyme A + PA(19:0/22:0); enzyme: 1-acylglycerol-3-phosphate O-acyltransferase 1
5. PA(19:0/22:0) + Water => Phosphate + DG(19:0/22:0/0:0); enzyme: Lipin 2
6. Anteisopentadecanoyl-CoA + DG(19:0/22:0/0:0) => Coenzyme A + TG(19:0/22:0/a-15:0); enzyme: Diacylglycerol O-acyltransferase (Dgat1)

Linked pathways:
Glycolysis via Dihydroxyacetone phosphate

Proteins:
Glycerol-3-phosphate dehydrogenase [NAD(+)] (Gpd1l, D3ZAP9); Glycerol-3-phosphate acyltransferase 2, mitochondrial (Gpat2, D3ZI76); 1-acylglycerol-3-phosphate O-acyltransferase 1; Lipin 2; Diacylglycerol O-acyltransferase 1 (Dgat1, Q9ERM3)

Metabolites:
Anteisopentadecanoyl-CoA; Coenzyme A; DG(19:0/22:0/0:0); Dihydroxyacetone phosphate; Docosanoyl-CoA; Glycerol 3-phosphate; Hydrogen Ion; LPA(19:0/0:0); NAD; NADH; Nonadecanoyl-CoA; PA(19:0/22:0); Phosphate; TG(19:0/22:0/a-15:0); Water